Pinene, camphor and geraniol degradation - Novosphingobium sp. EMRT-2
KEGG pathway nor00907
Organism: Novosphingobium sp. EMRT-2 (Prokaryotes > Bacteria > Alphaproteobacteria > Novosphingobium)
Genes are placed on KEGG's reference pathway by orthology. The organism may not use every step.
Class: Metabolism > Metabolism of terpenoids and polyketides

[Reactions]
* 3-Hydroxy-3-(4-methylpent-3-en-1-yl)glutaryl-CoA => 7-Methyl-3-oxo-6-octenoyl-CoA. 3-Hydroxy-3-(4-methylpent-3-en-1-yl)glutaryl-CoA <=> 7-Methyl-3-oxo-6-octenoyl-CoA + Acetate (R08090, EC 4.1.3.4). Catalysed by hydroxymethylglutaryl-CoA lyase: FA702_15645.
* (2E)-5-Methylhexa-2,4-dienoyl-CoA => 3-Hydroxy-5-methylhex-4-enoyl-CoA. (2E)-5-Methylhexa-2,4-dienoyl-CoA + H2O <=> 3-Hydroxy-5-methylhex-4-enoyl-CoA (R08093, EC 4.2.1.17). Catalysed by enoyl-CoA hydratase: FA702_09905.
* cis-2-Methyl-5-isopropylhexa-2,5-dienoyl-CoA => 3-Hydroxy-2,6-dimethyl-5-methylene-heptanoyl-CoA. cis-2-Methyl-5-isopropylhexa-2,5-dienoyl-CoA + H2O <=> 3-Hydroxy-2,6-dimethyl-5-methylene-heptanoyl-CoA (R06411, EC 4.2.1.17). Catalysed by enoyl-CoA hydratase: FA702_09905.
* trans-2-Methyl-5-isopropylhexa-2,5-dienoyl-CoA => 3-Hydroxy-2,6-dimethyl-5-methylene-heptanoyl-CoA. trans-2-Methyl-5-isopropylhexa-2,5-dienoyl-CoA + H2O <=> 3-Hydroxy-2,6-dimethyl-5-methylene-heptanoyl-CoA (R06412, EC 4.2.1.17). Catalysed by enoyl-CoA hydratase: FA702_09905.
